Lactobacillus plantarum strain RI-265 (Tjmoutinho/Lactobacillus): Terpenoid backbone biosynthesis
Organism: Lactiplantibacillus plantarum
9 reactions and 12 genes.
The model file names no subsystems; reactions are grouped by the subsystem or pathway that their identifiers have in BiGG, VMH, KEGG or MetaCyc, so a group may be only a fragment of its pathway.

1. ATP:(R)-mevalonate 5-phosphotransferase (rxn01607_c), EC 2.7.1.36
   ATP + Mevalonic acid <=> ADP + H+ + 5-phosphomevalonate  (cytosol)
   Genes: 1590_._622_._peg_._2293 or (1590_._622_._peg_._1116 or 1590_._622_._peg_._1269)

2. ATP:(R)-5-phosphomevalonate phosphotransferase (rxn02322_c), EC 2.7.4.2
   ATP + H+ + 5-phosphomevalonate <=> ADP + 5-diphosphomevalonate  (cytosol)
   Genes: 1590_._622_._peg_._2295

3. ATP:(R)-5-diphosphomevalonate carboxy-lyase (adding ATP; isopentenyl-diphosphate-forming) (rxn00829_c), EC 4.1.1.33
   ATP + 5-diphosphomevalonate => ADP + Phosphate + CO2 + Isopentenyldiphosphate  (cytosol)
   Genes: 1590_._622_._peg_._2294

4. trans,trans-Farnesyl-diphosphate:isopentenyl-diphosphate farnesyltranstransferase (rxn01486_c), EC 2.5.1.29
   Isopentenyldiphosphate + Farnesyldiphosphate => PPi + H+ + Geranylgeranyl diphosphate  (cytosol)
   Genes: (1590_._622_._peg_._500 or 1590_._622_._peg_._559) or 1590_._622_._peg_._501

5. Isopentenyl-diphosphate delta3-delta2-isomerase (rxn00830_c), EC 5.3.3.2
   Isopentenyldiphosphate <=> DMAPP  (cytosol)
   Genes: 1590_._622_._peg_._2296

6. Dimethylallyl-diphosphate:isopentenyl-diphosphate (rxn01213_c), EC 2.5.1.1
   Isopentenyldiphosphate + DMAPP => PPi + H+ + Geranyldiphosphate  (cytosol)
   Genes: 1590_._622_._peg_._2837

7. Geranyl-diphosphate:isopentenyl-diphosphate geranyltrans-transferase (rxn01466_c), EC 2.5.1.10
   Isopentenyldiphosphate + Geranyldiphosphate => PPi + H+ + Farnesyldiphosphate  (cytosol)
   Genes: 1590_._622_._peg_._2837 or 1590_._622_._peg_._2837

8. Undecaprenyl diphosphate synthase (rxn09345_c), EC 2.5.1.31
   8 Isopentenyldiphosphate + Farnesyldiphosphate <=> 8 PPi + 8 H+ + Bactoprenyl diphosphate  (cytosol)
   Genes: 1590_._622_._peg_._930

9. (R)-Mevalonate:NAD+ oxidoreductase (CoA-acetylating) (rxn01500_c), EC 1.1.1.88
   2 NAD + CoA + Mevalonic acid <=> 2 NADH + 2 H+ + HMG-CoA  (cytosol)
   Genes: 1590_._622_._peg_._316

Genes: 1590_._622_._peg_._500, 1590_._622_._peg_._559, 1590_._622_._peg_._501, 1590_._622_._peg_._2296, 1590_._622_._peg_._2294, 1590_._622_._peg_._2293, 1590_._622_._peg_._1116, 1590_._622_._peg_._1269, 1590_._622_._peg_._316, 1590_._622_._peg_._2837, 1590_._622_._peg_._2295, 1590_._622_._peg_._930